One subsystem of bin47.mdl (vicru93/Community-scale-metabolic-modelling-in-AD), a genome-scale metabolic model of an organism or community that the file does not name: 15 reactions and 67 genes.
The model file names no subsystems; reactions are grouped by the subsystem or pathway that their identifiers have in BiGG, VMH, KEGG or MetaCyc, so a group may be only a fragment of its pathway.

- ATP + Oxaloacetate → ADP + CO2 + Phosphoenolpyruvate in the cytosol. ATP:oxaloacetate carboxy-lyase (transphosphorylating;phosphoenolpyruvate-forming) (EC 4.1.1.49), encoded by bin47.fa_assembly.RAST.CDS.737_mRNA and bin47.fa_assembly.RAST.CDS.737.
- ADP + Phosphoenolpyruvate + H+ → ATP + Pyruvate in the cytosol. ATP:pyruvate 2-O-phosphotransferase (EC 2.7.1.40), encoded by bin47.fa_assembly.RAST.CDS.2231 and bin47.fa_assembly.RAST.CDS.2231_mRNA.
- NAD + L-Lactate ⇌ NADH + Pyruvate + H+ in the cytosol. (S)-Lactate:NAD+ oxidoreductase (EC 1.1.1.27), encoded by bin47.fa_assembly.RAST.CDS.1359_mRNA and bin47.fa_assembly.RAST.CDS.1359.
- Pyruvate + TPP + H+ → CO2 + 2-Hydroxyethyl-ThPP in the cytosol. pyruvate:thiamin diphosphate acetaldehydetransferase (decarboxylating) (EC 4.1.1.1, 1.2.4.1, 2.2.1.6), encoded by bin47.fa_assembly.RAST.CDS.748_mRNA and bin47.fa_assembly.RAST.CDS.748.
- CoA + Pyruvate + 2 Oxidizedferredoxin → CO2 + Acetyl-CoA + H+ + 2 Reducedferredoxin in the cytosol. pyruvate:ferredoxin 2-oxidoreductase (CoA-acetylating) (EC 1.2.7.-, 1.2.7.1), encoded by (bin47.fa_assembly.RAST.CDS.586 and bin47.fa_assembly.RAST.CDS.1671 and bin47.fa_assembly.RAST.CDS.1684_mRNA and bin47.fa_assembly.RAST.CDS.1681 and bin47.fa_assembly.RAST.CDS.1673_mRNA and bin47.fa_assembly.RAST.CDS.1760_mRNA and bin47.fa_assembly.RAST.CDS.585_mRNA and bin47.fa_assembly.RAST.CDS.585 and bin47.fa_assembly.RAST.CDS.1681_mRNA and bin47.fa_assembly.RAST.CDS.583_mRNA and bin47.fa_assembly.RAST.CDS.1683_mRNA and bin47.fa_assembly.RAST.CDS.1684 and bin47.fa_assembly.RAST.CDS.1673 and bin47.fa_assembly.RAST.CDS.584 and bin47.fa_assembly.RAST.CDS.1760 and bin47.fa_assembly.RAST.CDS.1674 and bin47.fa_assembly.RAST.CDS.1671_mRNA and bin47.fa_assembly.RAST.CDS.584_mRNA and bin47.fa_assembly.RAST.CDS.1682_mRNA and bin47.fa_assembly.RAST.CDS.1759_mRNA and bin47.fa_assembly.RAST.CDS.586_mRNA and bin47.fa_assembly.RAST.CDS.1683 and bin47.fa_assembly.RAST.CDS.1682 and bin47.fa_assembly.RAST.CDS.1674_mRNA and bin47.fa_assembly.RAST.CDS.1761 and bin47.fa_assembly.RAST.CDS.1759 and bin47.fa_assembly.RAST.CDS.583 and bin47.fa_assembly.RAST.CDS.1761_mRNA and bin47.fa_assembly.RAST.CDS.1758_mRNA and bin47.fa_assembly.RAST.CDS.1758) or (bin47.fa_assembly.RAST.CDS.412 and bin47.fa_assembly.RAST.CDS.1183) or (bin47.fa_assembly.RAST.CDS.1182 and bin47.fa_assembly.RAST.CDS.2330 and bin47.fa_assembly.RAST.CDS.411) or (bin47.fa_assembly.RAST.CDS.410 and bin47.fa_assembly.RAST.CDS.2329 and bin47.fa_assembly.RAST.CDS.1181).
- 2-Phospho-D-glycerate ⇌ H2O + Phosphoenolpyruvate in the cytosol. 2-phospho-D-glycerate hydro-lyase (phosphoenolpyruvate-forming) (EC 4.2.1.11), encoded by bin47.fa_assembly.RAST.CDS.1670 and bin47.fa_assembly.RAST.CDS.1670_mRNA.
- NAD + Phosphate + Glyceraldehyde3-phosphate ⇌ NADH + H+ + 1,3-Bisphospho-D-glycerate in the cytosol. D-Glyceraldehyde-3-phosphate:NAD+ oxidoreductase(phosphorylating) (EC 1.2.1.12, 1.2.1.59), encoded by bin47.fa_assembly.RAST.CDS.1667 and bin47.fa_assembly.RAST.CDS.1667_mRNA.
- ATP + 3-Phosphoglycerate ⇌ ADP + 1,3-Bisphospho-D-glycerate in the cytosol. ATP:3-phospho-D-glycerate 1-phosphotransferase (EC 2.7.2.3), encoded by bin47.fa_assembly.RAST.CDS.1668 and bin47.fa_assembly.RAST.CDS.2595_mRNA and bin47.fa_assembly.RAST.CDS.2595 and bin47.fa_assembly.RAST.CDS.1668_mRNA.
- Glyceraldehyde3-phosphate ⇌ Glycerone-phosphate in the cytosol. D-glyceraldehyde-3-phosphate aldose-ketose-isomerase (EC 5.3.1.1), encoded by bin47.fa_assembly.RAST.CDS.1669_mRNA and bin47.fa_assembly.RAST.CDS.1669.
- ADPglucose + glycogen(n-1) ⇌ ADP + Glycogen in the cytosol. glycogen synthase (ADPGlc) (EC 2.4.1.21), encoded by bin47.fa_assembly.RAST.CDS.164 and bin47.fa_assembly.RAST.CDS.164_mRNA.
- 2-Phospho-D-glycerate ⇌ 3-Phosphoglycerate in the cytosol. 2-Phospho-D-glycerate 2,3-phosphomutase (EC 5.4.2.11, 5.4.2.1, 5.4.2.12), encoded by bin47.fa_assembly.RAST.CDS.1087_mRNA and bin47.fa_assembly.RAST.CDS.1087.
- NAD + Ethanol ⇌ NADH + H+ + Acetaldehyde in the cytosol. Ethanol:NAD+ oxidoreductase (EC 1.1.1.1, 1.1.1.71), encoded by bin47.fa_assembly.RAST.CDS.45.
- D-glucose-6-phosphate ⇌ D-fructose-6-phosphate in the cytosol. D-glucose-6-phosphate aldose-ketose-isomerase (EC 5.3.1.9), encoded by bin47.fa_assembly.RAST.CDS.2237 and bin47.fa_assembly.RAST.CDS.2237_mRNA.
- NAD + Dihydrolipoamide ⇌ NADH + H+ + Lipoamide in the cytosol. Dihydrolipoamide:NAD+ oxidoreductase (EC 1.8.1.4), encoded by bin47.fa_assembly.RAST.CDS.1099_mRNA and bin47.fa_assembly.RAST.CDS.1099.
- ATP + ALPHA-D-GLUCOSE ⇌ ADP + H+ + 6-O-phosphonato-alpha-D-glucopyranose in the cytosol. ATP:alpha-D-glucose 6-phosphotransferase (EC 2.7.1.1, 2.7.1.2), encoded by bin47.fa_assembly.RAST.CDS.2238_mRNA and bin47.fa_assembly.RAST.CDS.2238.

Genes: bin47.fa_assembly.RAST.CDS.737_mRNA, bin47.fa_assembly.RAST.CDS.737, bin47.fa_assembly.RAST.CDS.2231, bin47.fa_assembly.RAST.CDS.2231_mRNA, bin47.fa_assembly.RAST.CDS.1667, bin47.fa_assembly.RAST.CDS.1667_mRNA, bin47.fa_assembly.RAST.CDS.1359_mRNA, bin47.fa_assembly.RAST.CDS.1359, bin47.fa_assembly.RAST.CDS.1669_mRNA, bin47.fa_assembly.RAST.CDS.1669, bin47.fa_assembly.RAST.CDS.164, bin47.fa_assembly.RAST.CDS.164_mRNA, bin47.fa_assembly.RAST.CDS.1668, bin47.fa_assembly.RAST.CDS.2595_mRNA, bin47.fa_assembly.RAST.CDS.2595, bin47.fa_assembly.RAST.CDS.1668_mRNA, bin47.fa_assembly.RAST.CDS.1087_mRNA, bin47.fa_assembly.RAST.CDS.1087, bin47.fa_assembly.RAST.CDS.45, bin47.fa_assembly.RAST.CDS.748_mRNA, bin47.fa_assembly.RAST.CDS.748, bin47.fa_assembly.RAST.CDS.1670, bin47.fa_assembly.RAST.CDS.1670_mRNA, bin47.fa_assembly.RAST.CDS.2237, bin47.fa_assembly.RAST.CDS.2237_mRNA, bin47.fa_assembly.RAST.CDS.1099_mRNA, bin47.fa_assembly.RAST.CDS.1099, bin47.fa_assembly.RAST.CDS.586, bin47.fa_assembly.RAST.CDS.1671, bin47.fa_assembly.RAST.CDS.1684_mRNA, bin47.fa_assembly.RAST.CDS.1681, bin47.fa_assembly.RAST.CDS.1673_mRNA, bin47.fa_assembly.RAST.CDS.1760_mRNA, bin47.fa_assembly.RAST.CDS.585_mRNA, bin47.fa_assembly.RAST.CDS.585, bin47.fa_assembly.RAST.CDS.1681_mRNA, bin47.fa_assembly.RAST.CDS.583_mRNA, bin47.fa_assembly.RAST.CDS.1683_mRNA, bin47.fa_assembly.RAST.CDS.1684, bin47.fa_assembly.RAST.CDS.1673, bin47.fa_assembly.RAST.CDS.584, bin47.fa_assembly.RAST.CDS.1760, bin47.fa_assembly.RAST.CDS.1674, bin47.fa_assembly.RAST.CDS.1671_mRNA, bin47.fa_assembly.RAST.CDS.584_mRNA, bin47.fa_assembly.RAST.CDS.1682_mRNA, bin47.fa_assembly.RAST.CDS.1759_mRNA, bin47.fa_assembly.RAST.CDS.586_mRNA, bin47.fa_assembly.RAST.CDS.1683, bin47.fa_assembly.RAST.CDS.1682, bin47.fa_assembly.RAST.CDS.1674_mRNA, bin47.fa_assembly.RAST.CDS.1761, bin47.fa_assembly.RAST.CDS.1759, bin47.fa_assembly.RAST.CDS.583, bin47.fa_assembly.RAST.CDS.1761_mRNA, bin47.fa_assembly.RAST.CDS.1758_mRNA, bin47.fa_assembly.RAST.CDS.1758, bin47.fa_assembly.RAST.CDS.412, bin47.fa_assembly.RAST.CDS.1183, bin47.fa_assembly.RAST.CDS.1182, bin47.fa_assembly.RAST.CDS.2330, bin47.fa_assembly.RAST.CDS.411, bin47.fa_assembly.RAST.CDS.410, bin47.fa_assembly.RAST.CDS.2329, bin47.fa_assembly.RAST.CDS.1181, bin47.fa_assembly.RAST.CDS.2238_mRNA, bin47.fa_assembly.RAST.CDS.2238

Subsystem: Glycolysis / Gluconeogenesis